One subsystem of 2702.521 (emmamglass/bacterialvaginosis_interactions), a genome-scale metabolic model of Gardnerella vaginalis: 4 reactions and 3 genes.
The model file names no subsystems; reactions are grouped by the subsystem or pathway that their identifiers have in BiGG, VMH, KEGG or MetaCyc, so a group may be only a fragment of its pathway.
Identifiers like gvh:HMPREF9231_0841 are KEGG genes, often of other species, which seem to stand in for this genome's matching genes.

1. Valine Transaminase, EC 2.6.1.42, 2.6.1.6
   2-Oxoglutarate + L-Valine <=> 3-Methyl-2-oxobutanoate + L-Glutamate  (cytosol)
   Genes: gvh:HMPREF9231_0841

2. Isoleucine Transaminase, EC 2.6.1.42
   L-Isoleucine + 2-Oxoglutarate <=> 3MOP + L-Glutamate  (cytosol)
   Genes: gvh:HMPREF9231_0841

3. BRANCHED-CHAINAMINOTRANSFERLEU-RXN, EC 2.6.1.42, 2.6.1.6, 2.6.1.67
   L-Leucine + 2-Oxoglutarate <=> 4MOP + L-Glutamate  (cytosol)
   Genes: gvh:HMPREF9231_0841

4. Propionyl-Coa Carboxylase, EC 6.4.1.3
   Propionyl-CoA + ATP + H2CO3 => D-methylmalonyl-CoA + ADP + Phosphate + H+  (cytosol)
   Genes: gvh:HMPREF9231_0304 or gvg:HMPREF0421_21230

Genes: gvh:HMPREF9231_0841, gvh:HMPREF9231_0304, gvg:HMPREF0421_21230

Subsystem: Valine, leucine and isoleucine degradation